1341656.4 (emmamglass/PATHGENN), a genome-scale metabolic model of Francisella tularensis subsp. tularensis str. SCHU S4 substr. NR-28534: subsystems with one or two reactions
The model file names no subsystems; reactions are grouped by the subsystem or pathway that their identifiers have in BiGG, VMH, KEGG or MetaCyc, so a group may be only a fragment of its pathway.
Gene identifiers with a prefix, such as drm:Dred_0608, appear to be sequence matches in KEGG and can belong to other species.

- CoA + Pyruvate + NAD <=> Acetyl-CoA + NADH + CO2 in the cytosol. Pyruvate Dehydrogenase (EC 1.2.1.-, 1.2.1.M10, 1.2.4.1), encoded by ftu:FTT_1483c or drm:Dred_0608 or ftu:FTT_1484c or ftu:FTT_1485c or stj:SALIVA_0696.
Subsystem: pyruvate fermentation to acetate and lactate I

- 2-Oxoglutarate + NAD + CoA <=> Succinyl-CoA + NADH + CO2 in the cytosol. 2-Oxoglutarate dehydrogenase complex (EC 1.2.1.M9, 1.2.4.2, 1.8.1.4), encoded by ftu:FTT_1483c or drm:Dred_0608 or ftu:FTT_0076 or stj:SALIVA_0696 or ftu:FTT_0077.
Subsystem: superpathway of cytosolic glycolysis (plants), pyruvate dehydrogenase and TCA cycle

- Imidazole acetaldehyde + H2O + NAD <=> 4-Imidazoleacetate + NADH + 2 H+ in the cytosol. Imidazole acetaldehyde:NAD+ oxidoreductase (EC 1.2.1.3), encoded by ftu:FTT_0552.
- L-Histidine + H+ => Histamine + CO2 in the cytosol. L-Histidine Carboxy-Lyase (Histamine-Forming) (EC 4.1.1.22, 4.1.1.28), encoded by ftu:FTT_0664c.
Subsystem: Histidine metabolism

- Perillaldehyde + H2O + NAD <=> Perillic acid + NADH + 2 H+ in the cytosol. Aldehyde:NAD+ oxidoreductase (EC 1.2.1.3), encoded by ftu:FTT_0552.
Subsystem: Limonene and pinene degradation

- CMP-KDO + kdo2-lipid iva <=> Kdo3-lipid IVA + CMP + H+ in the cytosol. Cmp-3-Deoxy-D-Manno-Oct-2-Ulosonate:(Kdo)2-Lipid Iva 3-Deoxy-D-Manno-Oct-2-Ulosonate Transferase [(2->8) Glycosidic Bond-Forming] (EC 2.4.99.14), encoded by ftu:FTT_1561.
Subsystem: Kdo transfer to lipid IVA III (Chlamydia)

- 3-Oxostearoyl-CoA + NADPH + H+ <=> 3-Hydroxystearoyl-CoA + NADP in the cytosol. rxn07573 (EC 1.1.1.-), encoded by ftr:NE061598_06615 or spsc:E2P86_05935 or fll:EI427_03530 or ftq:RO31_1102 or lpak:GDS87_19780 or tbz:BK011_03425 or abi:Aboo_0217 or ftu:FTT_1375.
Subsystem: Biosynthesis of unsaturated fatty acids

- Estrone 3-sulfate + H2O => Estrone + Sulfate + H+ in the cytosol. Estrone 3-sulfate sulfohydrolase (EC 3.1.6.1, 3.1.6.2), encoded by vir:X953_15095.
Subsystem: Steroid hormone biosynthesis

- dTDP-4-amino-4,6-dideoxy-D-glucose + 2-Oxoglutarate <=> dTDP-4-oxo-6-deoxy-D-glucose + L-Glutamate in the cytosol. dTDP-4-amino-4,6-dideoxy-D-glucose:2-oxoglutarate aminotransferase (EC 2.6.1.33), encoded by esh:C1N69_14925.
Subsystem: Polyketide sugar unit biosynthesis

- L-Alanine <=> D-Alanine in the cytosol. ALAR (EC 5.1.1.1), encoded by ftu:FTT_0573.
- 2 D-Alanine + ATP => Ala-Ala + ADP + Phosphate + H+ in the cytosol. ALAALAr (EC 6.3.2.4), encoded by fpsz:AMR72_04580 or ftu:FTT_0185.
Subsystem: D-Alanine metabolism

- ATP + CoA + Propionate => Propionyl-CoA + PPi + AMP + H+ in the cytosol. Propionate--Coa Ligase (EC 6.2.1.1, 6.2.1.17), encoded by ftq:RO31_0870 or ftn:FTN_0730.
Subsystem: beta-alanine biosynthesis II

- 5-Fluoromuconolactone + H2O <=> F- + 2 H+ + Maleylacetate in the cytosol. 5-fluoromuconolactone lactonohydrolase (EC 3.1.1.45), encoded by srub:C2R22_03425 or xba:C7S18_18470.
- 4-Fluoromuconolactone + H2O <=> 2 H+ + F- + Maleylacetate in the cytosol. 4-fluoromuconolactone lactonohydrolase (EC 3.1.1.45), encoded by srub:C2R22_03425 or xba:C7S18_18470.
Subsystem: Fluorobenzoate degradation

- 2-Chloro-5-methyl-cis-dienelactone + H2O <=> 2-Chloro-5-methylmaleylacetate + H+ in the cytosol. Dienelactone Hydrolase (EC 3.1.1.45), encoded by srub:C2R22_03425 or xba:C7S18_18470.
- 3-Chloro-2-methylmaleylacetate + H+ => 3-Chloro-2-methyldienelactone + H2O in the cytosol. Dienelactone Hydrolase (EC 3.1.1.45), encoded by srub:C2R22_03425 or xba:C7S18_18470.
Subsystem: Toluene degradation

- Acrylamide + H2O => Acrylate + NH3 in the cytosol. Acrylamidase (EC 3.5.1.4), encoded by lagg:B0E33_10030 or vei:Veis_0353.
Subsystem: Styrene degradation

- 15(S)-HPETE + 2 GSH => 15(S)-HETE + H2O + Oxidized glutathione in the cytosol. Glutathione: 15-HPETE oxidoreductase (EC 1.11.1.9), encoded by ftu:FTT_0733.
- 5(S)-HPETE + 2 GSH => 5-HETE + H2O + Oxidized glutathione in the cytosol. Glutathione: 5-HPETE oxidoreductase (EC 1.11.1.9), encoded by ftu:FTT_0733.
Subsystem: Arachidonic acid metabolism

- Glu-tRNA(Gln) + H2O + ATP + L-Glutamine <=> Gln-tRNA(Gln) + ADP + Phosphate + L-Glutamate + H+ in the cytosol. Glu-Trna(Gln):L-Glutamine Amido-Ligase(Adp-Forming) (EC 6.3.5.7), encoded by ftu:FTT_0020 or ftu:FTT_0021 or ftu:FTT_0019.
- Asn-tRNA(Asn) + ADP + Phosphate + L-Glutamate + 2 H+ <=> Asp-tRNA(Asn) + H2O + ATP + L-Glutamine in the cytosol. Asp-tRNA(Asn):L-glutamine amido-ligase (ADP-forming) (EC 6.3.5.6), encoded by ftu:FTT_0020 or ftu:FTT_0021 or ftu:FTT_0019.
Subsystem: Aminoacyl-tRNA biosynthesis

- (R)-3-Hydroxybutanoate + NAD <=> Acetoacetate + NADH + H+ in the cytosol. 3-Hydroxybutanoate:Nad+ Oxidoreductase, Glyoxysome (EC 1.1.1.30), encoded by ftq:RO31_1067 or ftn:FTN_0807.
- H+ + Acetoacetate => Acetone + CO2 in the cytosol. Acetoacetate Carboxy-Lyase (Acetone-Forming) (EC 4.1.1.4), encoded by ftq:RO31_1069.
Subsystem: Synthesis and degradation of ketone bodies

- 2-Oxo acid + L-Methionine <=> 4-methylthio 2-oxobutyrate + L-Amino acid in the cytosol. L-methionine:2-oxo-acid aminotransferase (EC 2.6.1.-, 2.6.1.88), encoded by ftu:FTT_1413.
Subsystem: Glucosinolate biosynthesis

- HCN + H2S2O3 <=> Thiocyanate + Sulfite + H+ in the cytosol. thiosulfate:cyanide sulfurtranserase (EC 2.8.1.1), encoded by ftu:FTT_1748.
Subsystem: Sulfur metabolism

- ACV + O2 => Isopenicillin N + 2 H2O in the cytosol. rxn03327 (EC 1.21.3.1), encoded by psuu:Psuf_059690.
Subsystem: Penicillin and cephalosporin biosynthesis

- Molybdopterin + ATP <=> 5'-O-{[({[(5aR,8R,9aR)-2-amino-4-oxo-6-sulfanyl-7-sulfido-3,5,5a,8,9a,10-hexahydro-4H-pyrano[3,2-g]pteridin-8-yl]methoxy}phosphinato)oxy]phosphinato}adenosine + PPi in the cytosol. ATP:molybdopterin adenylyltransferase (EC 2.7.7.75), encoded by bbay:A4V04_07180.
- Molybdate + 5'-O-{[({[(5aR,8R,9aR)-2-amino-4-oxo-6-sulfanyl-7-sulfido-3,5,5a,8,9a,10-hexahydro-4H-pyrano[3,2-g]pteridin-8-yl]methoxy}phosphinato)oxy]phosphinato}adenosine + H+ <=> Mo-molybdopterin + H2O + AMP in the cytosol. Adenylyl-Molybdopterin:Molybdate Molybdate Transferase (Amp-Forming) (EC 2.10.1.1), encoded by lxl:KDY119_02433 or aai:AARI_04680 or iva:Isova_2221.
Subsystem: molybdenum cofactor biosynthesis

- Dolichyl phosphate + H+ + GDP-mannose <=> Dolichyl phosphate D-mannose + GDP in the cytosol. GDPmannose:dolichyl-phosphate O-beta-D-mannosyltransferase (EC 2.4.1.83), encoded by ton:TON_1918.
Subsystem: N-Glycan biosynthesis

- Itaconate + ATP + CoA <=> Itaconyl-CoA + ADP + Phosphate in the cytosol. Itaconate--CoA ligase (ADP-forming) (EC 6.2.1.5), encoded by ftu:FTT_0503c or ftu:FTT_0504c.
Subsystem: C5-Branched dibasic acid metabolism

- 5-Methyl-3-oxo-4-hexenoyl-CoA + CoA <=> Acetyl-CoA + Dimethylacryloyl-CoA in the cytosol. 3-methylcrotonyl-CoA:acetyl-CoA C-acyltransferase (EC 2.3.1.-, 2.3.1.16), encoded by ftu:FTT_1531.
- 7-Methyl-3-oxo-6-octenoyl-CoA + CoA <=> 5-Methylhex-4-enoyl-CoA + Acetyl-CoA in the cytosol. 7-methyl-3-oxo-6-octenoyl-CoA:acetyl-CoA C-acyltransferase (EC 2.3.1.-, 2.3.1.16), encoded by ftu:FTT_1531.
Subsystem: Geraniol degradation

- Benzoyl acetyl-CoA + CoA <=> Benzoyl-CoA + Acetyl-CoA in the cytosol. R05506 (EC 2.3.1.-, 2.3.1.16), encoded by ftu:FTT_1531.
Subsystem: Ethylbenzene degradation

- (2-Naphthyl)methanol + NAD <=> 2-Naphthaldehyde + NADH + H+ in the cytosol. Alcohol:Nad+ Oxidoreductase (EC 1.1.1.1), encoded by ftq:RO31_1018 or ftm:FTM_0472.
- 1-Naphthalenemethanol + NAD <=> 1-Naphthaldehyde + NADH + H+ in the cytosol. 1-Hydroxymethylnaphthalene:Nad+ Oxidoreductase (EC 1.1.1.1), encoded by ftq:RO31_1018 or ftm:FTM_0472.
Subsystem: Naphthalene degradation

- Retinol + NAD <=> Retinal + NADH + H+ in the cytosol. Retinol Dehydrogenase (EC 1.1.1.1, 1.1.1.105), encoded by ftq:RO31_1018 or ftm:FTM_0472.
Subsystem: Retinol metabolism

- 5-Hydroxyferuloyl-CoA + S-Adenosyl-L-methionine <=> Sinapoyl-CoA + S-Adenosyl-homocysteine + H+ in the cytosol. S-Adenosyl-L-Methionine:Caffeoyl-Coa 3-O-Methyltransferase (EC 2.1.1.104), encoded by frt:F7308_1931 or ftt:FTV_0579.
Subsystem: Phenylpropanoid biosynthesis

- N-Cyclohexylformamide + H+ <=> Cyclohexyl isocyanide + H2O in the cytosol. N-cyclohexylformamide hydro-lyase (EC 4.2.1.103), encoded by gur:Gura_3530.
- 2-Oxepanone + H2O => 6-Hydroxyhexanoate + H+ in the cytosol. epsilon-Caprolactone lactonohydrolase (EC 3.1.1.-, 3.1.1.17), encoded by gmr:GmarT_39380.
Subsystem: Caprolactam degradation

- H+ + H2CO3 <=> H2O + CO2 in the cytosol. Carbonic acid hydro-lyase (EC 4.2.1.1), encoded by ftu:FTT_0592 or agu:AS4_30450 or alg:AQULUS_11450.
Subsystem: cyanate degradation

- GM2 + H2O <=> N-Acetyl-beta-D-galactosamine + GM3 in the cytosol. N-Acetyl-D-galactosaminyl-(N-acetylneuraminyl)-D-galactosyl-D- glucosylceramide N-acetylhexosaminohydrolase (EC 3.2.1.52), encoded by frt:F7308_1204 or ark:D6B99_12610.
Subsystem: Glycosphingolipid biosynthesis - ganglio series

- L-3-Cyanoalanine + L-Glutamate <=> gamma-Glutamyl-beta-cyanoalanine + H2O in the cytosol. (5-Glutamyl)-peptide:amino-acid 5-glutamyltransferase (EC 2.3.2.2), encoded by ftu:FTT_1181c.
Subsystem: Cyanoamino acid metabolism

- D-fructose-6-phosphate + Glyceraldehyde3-phosphate <=> D-Xylulose5-phosphate + D-Erythrose4-phosphate in the cytosol. Transketolase, Putative (EC 2.2.1.1), encoded by ftu:FTT_1369c.
- Glycerone-phosphate + D-Erythrose4-phosphate <=> Sedoheptulose 1,7-bisphosphate in the cytosol. Sedoheptulose 1,7-Bisphosphate D-Glyceraldehyde-3-Phosphate-Lyase (EC 4.1.2.-, 4.1.2.13), encoded by ftu:FTT_1365c.
Subsystem: Carbon fixation in photosynthetic organisms

- S-Sulfanylglutathione + H2O + O2 => GSH + H+ + Sulfite in the cytosol. S-sulfanylglutathione:oxygen oxidoreductase (EC 1.13.11.18), encoded by ftq:RO31_1669.
Subsystem: sulfide oxidation III (persulfide dioxygenase)

- 3-Hydroxybutanoyl-CoA <=> H2O + Crotonyl-CoA in the cytosol. Atech2 (EC 4.2.1.119, 4.2.1.17, 4.2.1.55), encoded by dex:HWD60_13890.
Subsystem: unsaturated, even numbered fatty acid beta-oxidation

- Aminofructose 6-phosphate + ribose-5-phosphate <=> Iminoerythrose 4-phosphate + Sedoheptulose7-phosphate in the cytosol. 1-deoxy-1-imino-D-erythrose 4-phosphate synthase (EC 2.2.1.1), encoded by ftu:FTT_1369c.
Subsystem: Biosynthesis of ansamycins

- D-Ribulose5-phosphate <=> D-Arabinose5-phosphate in the cytosol. D-Arabinose-5-Phosphate Aldose-Ketose-Isomerase (EC 5.3.1.13), encoded by ftq:RO31_0905.
Subsystem: superpathway of (Kdo)2-lipid A biosynthesis

- NAD + Glycine + L-Cysteine => 2-carboxylate-4-methyl-5-beta-(ethyl adenosine 5-diphosphate) thiazole + 3 H2O + L-Alanine + Nicotinamide in the cytosol. Rxnqt-4300.C, no gene assigned.
Subsystem: thiazole biosynthesis III (eukaryotes)

- Citrulline + H2O + 2 H+ => CO2 + NH3 + Ornithine in the cytosol. L-Citrulline N5-carbamoyldihydrolase (EC 3.5.1.20), no gene assigned.
Subsystem: L-proline biosynthesis II (from arginine)

- 2 Fe2+ [extracellular] => 2 Fe2+ [cytosol]. RXN-9458.ce, no gene assigned.
Subsystem: iron reduction and absorption